The Consensus Genome-Scale Metabolic Model of Yeast (hongzhonglu/digital_cell_course): Transport [erm, lp]
Organism: Saccharomyces cerevisiae S288C
78 reactions.

- laurate [endoplasmic reticulum membrane] <=> laurate [lipid particle]. laurate transport, ER membrane-lipid particle, no gene assigned.
- myristate [endoplasmic reticulum membrane] <=> myristate [lipid particle]. myristate transport, ER membrane-lipid particle, no gene assigned.
- lignoceric acid [endoplasmic reticulum membrane] <=> lignoceric acid [lipid particle]. lignoceric acid transport, ER membrane-lipid particle, no gene assigned.
- cerotic acid [endoplasmic reticulum membrane] <=> cerotic acid [lipid particle]. cerotic acid transport, ER membrane-lipid particle, no gene assigned.
- triglyceride (1-16:0, 2-16:1, 3-16:0) [endoplasmic reticulum membrane] <=> triglyceride (1-16:0, 2-16:1, 3-16:0) [lipid particle]. TAG (1-16:0, 2-16:1, 3-16:0) transport, ER membrane-lipid particle, no gene assigned.
- triglyceride (1-16:0, 2-16:1, 3-16:1) [endoplasmic reticulum membrane] <=> triglyceride (1-16:0, 2-16:1, 3-16:1) [lipid particle]. TAG (1-16:0, 2-16:1, 3-16:1) transport, ER membrane-lipid particle, no gene assigned.
- triglyceride (1-16:0, 2-16:1, 3-18:0) [endoplasmic reticulum membrane] <=> triglyceride (1-16:0, 2-16:1, 3-18:0) [lipid particle]. TAG (1-16:0, 2-16:1, 3-18:0) transport, ER membrane-lipid particle, no gene assigned.
- triglyceride (1-16:0, 2-16:1, 3-18:1) [endoplasmic reticulum membrane] <=> triglyceride (1-16:0, 2-16:1, 3-18:1) [lipid particle]. TAG (1-16:0, 2-16:1, 3-18:1) transport, ER membrane-lipid particle, no gene assigned.
- triglyceride (1-16:1, 2-16:1, 3-16:0) [endoplasmic reticulum membrane] <=> triglyceride (1-16:1, 2-16:1, 3-16:0) [lipid particle]. TAG (1-16:1, 2-16:1, 3-16:0) transport, ER membrane-lipid particle, no gene assigned.
- triglyceride (1-16:1, 2-16:1, 3-16:1) [endoplasmic reticulum membrane] <=> triglyceride (1-16:1, 2-16:1, 3-16:1) [lipid particle]. TAG (1-16:1, 2-16:1, 3-16:1) transport, ER membrane-lipid particle, no gene assigned.
- triglyceride (1-16:1, 2-16:1, 3-18:0) [endoplasmic reticulum membrane] <=> triglyceride (1-16:1, 2-16:1, 3-18:0) [lipid particle]. TAG (1-16:1, 2-16:1, 3-18:0) transport, ER membrane-lipid particle, no gene assigned.
- triglyceride (1-16:1, 2-16:1, 3-18:1) [endoplasmic reticulum membrane] <=> triglyceride (1-16:1, 2-16:1, 3-18:1) [lipid particle]. TAG (1-16:1, 2-16:1, 3-18:1) transport, ER membrane-lipid particle, no gene assigned.
- triglyceride (1-18:0, 2-16:1, 3-16:0) [endoplasmic reticulum membrane] <=> triglyceride (1-18:0, 2-16:1, 3-16:0) [lipid particle]. TAG (1-18:0, 2-16:1, 3-16:0) transport, ER membrane-lipid particle, no gene assigned.
- triglyceride (1-18:0, 2-16:1, 3-16:1) [endoplasmic reticulum membrane] <=> triglyceride (1-18:0, 2-16:1, 3-16:1) [lipid particle]. TAG (1-18:0, 2-16:1, 3-16:1) transport, ER membrane-lipid particle, no gene assigned.
- triglyceride (1-18:0, 2-16:1, 3-18:0) [endoplasmic reticulum membrane] <=> triglyceride (1-18:0, 2-16:1, 3-18:0) [lipid particle]. TAG (1-18:0, 2-16:1, 3-18:0) transport, ER membrane-lipid particle, no gene assigned.
- triglyceride (1-18:0, 2-16:1, 3-18:1) [endoplasmic reticulum membrane] <=> triglyceride (1-18:0, 2-16:1, 3-18:1) [lipid particle]. TAG (1-18:0, 2-16:1, 3-18:1) transport, ER membrane-lipid particle, no gene assigned.
- triglyceride (1-18:1, 2-16:1, 3-16:0) [endoplasmic reticulum membrane] <=> triglyceride (1-18:1, 2-16:1, 3-16:0) [lipid particle]. TAG (1-18:1, 2-16:1, 3-16:0) transport, ER membrane-lipid particle, no gene assigned.
- triglyceride (1-18:1, 2-16:1, 3-16:1) [endoplasmic reticulum membrane] <=> triglyceride (1-18:1, 2-16:1, 3-16:1) [lipid particle]. TAG (1-18:1, 2-16:1, 3-16:1) transport, ER membrane-lipid particle, no gene assigned.
- triglyceride (1-18:1, 2-16:1, 3-18:0) [endoplasmic reticulum membrane] <=> triglyceride (1-18:1, 2-16:1, 3-18:0) [lipid particle]. TAG (1-18:1, 2-16:1, 3-18:0) transport, ER membrane-lipid particle, no gene assigned.
- triglyceride (1-18:1, 2-16:1, 3-18:1) [endoplasmic reticulum membrane] <=> triglyceride (1-18:1, 2-16:1, 3-18:1) [lipid particle]. TAG (1-18:1, 2-16:1, 3-18:1) transport, ER membrane-lipid particle, no gene assigned.
- triglyceride (1-16:0, 2-18:1, 3-16:0) [endoplasmic reticulum membrane] <=> triglyceride (1-16:0, 2-18:1, 3-16:0) [lipid particle]. TAG (1-16:0, 2-18:1, 3-16:0) transport, ER membrane-lipid particle, no gene assigned.
- triglyceride (1-16:0, 2-18:1, 3-16:1) [endoplasmic reticulum membrane] <=> triglyceride (1-16:0, 2-18:1, 3-16:1) [lipid particle]. TAG (1-16:0, 2-18:1, 3-16:1) transport, ER membrane-lipid particle, no gene assigned.
- triglyceride (1-16:0, 2-18:1, 3-18:0) [endoplasmic reticulum membrane] <=> triglyceride (1-16:0, 2-18:1, 3-18:0) [lipid particle]. TAG (1-16:0, 2-18:1, 3-18:0) transport, ER membrane-lipid particle, no gene assigned.
- triglyceride (1-16:0, 2-18:1, 3-18:1) [endoplasmic reticulum membrane] <=> triglyceride (1-16:0, 2-18:1, 3-18:1) [lipid particle]. TAG (1-16:0, 2-18:1, 3-18:1) transport, ER membrane-lipid particle, no gene assigned.
- triglyceride (1-16:1, 2-18:1, 3-16:0) [endoplasmic reticulum membrane] <=> triglyceride (1-16:1, 2-18:1, 3-16:0) [lipid particle]. TAG (1-16:1, 2-18:1, 3-16:0) transport, ER membrane-lipid particle, no gene assigned.
- triglyceride (1-16:1, 2-18:1, 3-16:1) [endoplasmic reticulum membrane] <=> triglyceride (1-16:1, 2-18:1, 3-16:1) [lipid particle]. TAG (1-16:1, 2-18:1, 3-16:1) transport, ER membrane-lipid particle, no gene assigned.
- triglyceride (1-16:1, 2-18:1, 3-18:0) [endoplasmic reticulum membrane] <=> triglyceride (1-16:1, 2-18:1, 3-18:0) [lipid particle]. TAG (1-16:1, 2-18:1, 3-18:0) transport, ER membrane-lipid particle, no gene assigned.
- triglyceride (1-16:1, 2-18:1, 3-18:1) [endoplasmic reticulum membrane] <=> triglyceride (1-16:1, 2-18:1, 3-18:1) [lipid particle]. TAG (1-16:1, 2-18:1, 3-18:1) transport, ER membrane-lipid particle, no gene assigned.
- triglyceride (1-18:0, 2-18:1, 3-16:0) [endoplasmic reticulum membrane] <=> triglyceride (1-18:0, 2-18:1, 3-16:0) [lipid particle]. TAG (1-18:0, 2-18:1, 3-16:0) transport, ER membrane-lipid particle, no gene assigned.
- triglyceride (1-18:0, 2-18:1, 3-16:1) [endoplasmic reticulum membrane] <=> triglyceride (1-18:0, 2-18:1, 3-16:1) [lipid particle]. TAG (1-18:0, 2-18:1, 3-16:1) transport, ER membrane-lipid particle, no gene assigned.
- triglyceride (1-18:0, 2-18:1, 3-18:0) [endoplasmic reticulum membrane] <=> triglyceride (1-18:0, 2-18:1, 3-18:0) [lipid particle]. TAG (1-18:0, 2-18:1, 3-18:0) transport, ER membrane-lipid particle, no gene assigned.
- triglyceride (1-18:0, 2-18:1, 3-18:1) [endoplasmic reticulum membrane] <=> triglyceride (1-18:0, 2-18:1, 3-18:1) [lipid particle]. TAG (1-18:0, 2-18:1, 3-18:1) transport, ER membrane-lipid particle, no gene assigned.
- triglyceride (1-18:1, 2-18:1, 3-16:0) [endoplasmic reticulum membrane] <=> triglyceride (1-18:1, 2-18:1, 3-16:0) [lipid particle]. TAG (1-18:1, 2-18:1, 3-16:0) transport, ER membrane-lipid particle, no gene assigned.
- triglyceride (1-18:1, 2-18:1, 3-16:1) [endoplasmic reticulum membrane] <=> triglyceride (1-18:1, 2-18:1, 3-16:1) [lipid particle]. TAG (1-18:1, 2-18:1, 3-16:1) transport, ER membrane-lipid particle, no gene assigned.
- triglyceride (1-18:1, 2-18:1, 3-18:0) [endoplasmic reticulum membrane] <=> triglyceride (1-18:1, 2-18:1, 3-18:0) [lipid particle]. TAG (1-18:1, 2-18:1, 3-18:0) transport, ER membrane-lipid particle, no gene assigned.
- triglyceride (1-18:1, 2-18:1, 3-18:1) [endoplasmic reticulum membrane] <=> triglyceride (1-18:1, 2-18:1, 3-18:1) [lipid particle]. TAG (1-18:1, 2-18:1, 3-18:1) transport, ER membrane-lipid particle, no gene assigned.
- episterol [endoplasmic reticulum membrane] <=> episterol [lipid particle]. episterol transport, ER membrane-lipid particle, no gene assigned.
- fecosterol [endoplasmic reticulum membrane] <=> fecosterol [lipid particle]. fecosterol transport, ER membrane-lipid particle, no gene assigned.
- lanosterol [endoplasmic reticulum membrane] <=> lanosterol [lipid particle]. lanosterol transport, ER membrane-lipid particle, no gene assigned.
- zymosterol [endoplasmic reticulum membrane] <=> zymosterol [lipid particle]. zymosterol transport, ER membrane-lipid particle, no gene assigned.
- ergosteryl palmitoleate [endoplasmic reticulum membrane] <=> ergosteryl palmitoleate [lipid particle]. ergosteryl palmitoleate transport, ER membrane-lipid particle, no gene assigned.
- ergosteryl oleate [endoplasmic reticulum membrane] <=> ergosteryl oleate [lipid particle]. ergosteryl oleate transport, ER membrane-lipid particle, no gene assigned.
- episteryl palmitoleate [endoplasmic reticulum membrane] <=> episteryl palmitoleate [lipid particle]. episteryl palmitoleate transport, ER membrane-lipid particle, no gene assigned.
- episteryl oleate [endoplasmic reticulum membrane] <=> episteryl oleate [lipid particle]. episteryl oleate transport, ER membrane-lipid particle, no gene assigned.
- fecosteryl palmitoleate [endoplasmic reticulum membrane] <=> fecosteryl palmitoleate [lipid particle]. fecosteryl palmitoleate transport, ER membrane-lipid particle, no gene assigned.
- fecosteryl oleate [endoplasmic reticulum membrane] <=> fecosteryl oleate [lipid particle]. fecosteryl oleate transport, ER membrane-lipid particle, no gene assigned.
- lanosteryl palmitoleate [endoplasmic reticulum membrane] <=> lanosteryl palmitoleate [lipid particle]. lanosteryl palmitoleate transport, ER membrane-lipid particle, no gene assigned.
- lanosteryl oleate [endoplasmic reticulum membrane] <=> lanosteryl oleate [lipid particle]. lanosteryl oleate transport, ER membrane-lipid particle, no gene assigned.
- zymosteryl palmitoleate [endoplasmic reticulum membrane] <=> zymosteryl palmitoleate [lipid particle]. zymosteryl palmitoleate transport, ER membrane-lipid particle, no gene assigned.
- zymosteryl oleate [endoplasmic reticulum membrane] <=> zymosteryl oleate [lipid particle]. zymosteryl oleate transport, ER membrane-lipid particle, no gene assigned.
- phosphatidylcholine (1-16:0, 2-16:1) [endoplasmic reticulum membrane] <=> phosphatidylcholine (1-16:0, 2-16:1) [lipid particle]. phosphatidylcholine (1-16:0, 2-16:1) transport, ER membrane-lipid particle, no gene assigned.
- phosphatidylcholine (1-16:1, 2-16:1) [endoplasmic reticulum membrane] <=> phosphatidylcholine (1-16:1, 2-16:1) [lipid particle]. phosphatidylcholine (1-16:1, 2-16:1) transport, ER membrane-lipid particle, no gene assigned.
- phosphatidylcholine (1-18:0, 2-16:1) [endoplasmic reticulum membrane] <=> phosphatidylcholine (1-18:0, 2-16:1) [lipid particle]. phosphatidylcholine (1-18:0, 2-16:1) transport, ER membrane-lipid particle, no gene assigned.
- phosphatidylcholine (1-18:1, 2-16:1) [endoplasmic reticulum membrane] <=> phosphatidylcholine (1-18:1, 2-16:1) [lipid particle]. phosphatidylcholine (1-18:1, 2-16:1) transport, ER membrane-lipid particle, no gene assigned.
- phosphatidylcholine (1-16:0, 2-18:1) [endoplasmic reticulum membrane] <=> phosphatidylcholine (1-16:0, 2-18:1) [lipid particle]. phosphatidylcholine (1-16:0, 2-18:1) transport, ER membrane-lipid particle, no gene assigned.
- phosphatidylcholine (1-16:1, 2-18:1) [endoplasmic reticulum membrane] <=> phosphatidylcholine (1-16:1, 2-18:1) [lipid particle]. phosphatidylcholine (1-16:1, 2-18:1) transport, ER membrane-lipid particle, no gene assigned.
- phosphatidylcholine (1-18:0, 2-18:1) [endoplasmic reticulum membrane] <=> phosphatidylcholine (1-18:0, 2-18:1) [lipid particle]. phosphatidylcholine (1-18:0, 2-18:1) transport, ER membrane-lipid particle, no gene assigned.
- phosphatidylcholine (1-18:1, 2-18:1) [endoplasmic reticulum membrane] <=> phosphatidylcholine (1-18:1, 2-18:1) [lipid particle]. phosphatidylcholine (1-18:1, 2-18:1) transport, ER membrane-lipid particle, no gene assigned.
- phosphatidylethanolamine (1-16:0, 2-16:1) [endoplasmic reticulum membrane] <=> phosphatidylethanolamine (1-16:0, 2-16:1) [lipid particle]. phosphatidylethanolamine (1-16:0, 2-16:1) transport, ER membrane-lipid particle, no gene assigned.
- phosphatidylethanolamine (1-16:1, 2-16:1) [endoplasmic reticulum membrane] <=> phosphatidylethanolamine (1-16:1, 2-16:1) [lipid particle]. phosphatidylethanolamine (1-16:1, 2-16:1) transport, ER membrane-lipid particle, no gene assigned.
- phosphatidylethanolamine (1-18:0, 2-16:1) [endoplasmic reticulum membrane] <=> phosphatidylethanolamine (1-18:0, 2-16:1) [lipid particle]. phosphatidylethanolamine (1-18:0, 2-16:1) transport, ER membrane-lipid particle, no gene assigned.
- phosphatidylethanolamine (1-18:1, 2-16:1) [endoplasmic reticulum membrane] <=> phosphatidylethanolamine (1-18:1, 2-16:1) [lipid particle]. phosphatidylethanolamine (1-18:1, 2-16:1) transport, ER membrane-lipid particle, no gene assigned.
- phosphatidylethanolamine (1-16:0, 2-18:1) [endoplasmic reticulum membrane] <=> phosphatidylethanolamine (1-16:0, 2-18:1) [lipid particle]. phosphatidylethanolamine (1-16:0, 2-18:1) transport, ER membrane-lipid particle, no gene assigned.
- phosphatidylethanolamine (1-16:1, 2-18:1) [endoplasmic reticulum membrane] <=> phosphatidylethanolamine (1-16:1, 2-18:1) [lipid particle]. phosphatidylethanolamine (1-16:1, 2-18:1) transport, ER membrane-lipid particle, no gene assigned.
- phosphatidylethanolamine (1-18:0, 2-18:1) [endoplasmic reticulum membrane] <=> phosphatidylethanolamine (1-18:0, 2-18:1) [lipid particle]. phosphatidylethanolamine (1-18:0, 2-18:1) transport, ER membrane-lipid particle, no gene assigned.
- phosphatidylethanolamine (1-18:1, 2-18:1) [endoplasmic reticulum membrane] <=> phosphatidylethanolamine (1-18:1, 2-18:1) [lipid particle]. phosphatidylethanolamine (1-18:1, 2-18:1) transport, ER membrane-lipid particle, no gene assigned.
- 1-acylglycerophosphocholine (16:0) [endoplasmic reticulum membrane] <=> 1-acylglycerophosphocholine (16:0) [lipid particle]. 1-acylglycerophosphocholine (16:0) transport, ER membrane-lipid particle, no gene assigned.
- 1-acylglycerophosphocholine (16:1) [endoplasmic reticulum membrane] <=> 1-acylglycerophosphocholine (16:1) [lipid particle]. 1-acylglycerophosphocholine (16:1) transport, ER membrane-lipid particle, no gene assigned.
- 1-acylglycerophosphocholine (18:0) [endoplasmic reticulum membrane] <=> 1-acylglycerophosphocholine (18:0) [lipid particle]. 1-acylglycerophosphocholine (18:0) transport, ER membrane-lipid particle, no gene assigned.
- 1-acylglycerophosphocholine (18:1) [endoplasmic reticulum membrane] <=> 1-acylglycerophosphocholine (18:1) [lipid particle]. 1-acylglycerophosphocholine (18:1) transport, ER membrane-lipid particle, no gene assigned.
- 1-acylglycerophosphoethanolamine (16:0) [endoplasmic reticulum membrane] <=> 1-acylglycerophosphoethanolamine (16:0) [lipid particle]. 1-acylglycerophosphoethanolamine (16:0) transport, ER membrane-lipid particle, no gene assigned.
- 1-acylglycerophosphoethanolamine (16:1) [endoplasmic reticulum membrane] <=> 1-acylglycerophosphoethanolamine (16:1) [lipid particle]. 1-acylglycerophosphoethanolamine (16:1) transport, ER membrane-lipid particle, no gene assigned.
- 1-acylglycerophosphoethanolamine (18:0) [endoplasmic reticulum membrane] <=> 1-acylglycerophosphoethanolamine (18:0) [lipid particle]. 1-acylglycerophosphoethanolamine (18:0) transport, ER membrane-lipid particle, no gene assigned.
- 1-acylglycerophosphoethanolamine (18:1) [endoplasmic reticulum membrane] <=> 1-acylglycerophosphoethanolamine (18:1) [lipid particle]. 1-acylglycerophosphoethanolamine (18:1) transport, ER membrane-lipid particle, no gene assigned.
- phosphatidate (1-16:0, 2-18:1) [lipid particle] <=> phosphatidate (1-16:0, 2-18:1) [endoplasmic reticulum membrane]. phosphatidate (1-16:0, 2-18:1) transport, lipid particle-ER membrane, no gene assigned.
- phosphatidate (1-16:1, 2-18:1) [lipid particle] <=> phosphatidate (1-16:1, 2-18:1) [endoplasmic reticulum membrane]. phosphatidate (1-16:1, 2-18:1) transport, lipid particle-ER membrane, no gene assigned.
- phosphatidate (1-18:0, 2-18:1) [lipid particle] <=> phosphatidate (1-18:0, 2-18:1) [endoplasmic reticulum membrane]. phosphatidate (1-18:0, 2-18:1) transport, lipid particle-ER membrane, no gene assigned.
- phosphatidate (1-18:1, 2-18:1) [lipid particle] <=> phosphatidate (1-18:1, 2-18:1) [endoplasmic reticulum membrane]. phosphatidate (1-18:1, 2-18:1) transport, lipid particle-ER membrane, no gene assigned.